Anaplerotic Reactions in an organism or community that the file does not name
Subsystem of SRR9222310.asm1 (Gibbons-Lab/2021_microbiome_course_data), a genome-scale metabolic model of an organism or community that the file does not name. It holds 4 reactions and 3 genes.
The model file names no subsystems; reactions are grouped by the subsystem or pathway that their identifiers have in BiGG, VMH, KEGG or MetaCyc, so a group may be only a fragment of its pathway.

1. Malic enzyme (NADP), EC 1.1.1.40
   L-Malate + Nicotinamide adenine dinucleotide phosphate → CO2 + Nicotinamide adenine dinucleotide phosphate - reduced + Pyruvate  (cytosol)
   Genes: k141_33_108

2. Inorganic diphosphatase, EC 3.6.1.1
   H2O + Diphosphate → H+ + 2 Phosphate  (cytosol)
   Genes: k141_68_1

3. Inorganic triphosphatase, EC 3.6.1.25
   H2O + Inorganic triphosphate → H+ + Phosphate + Diphosphate  (cytosol)
   Genes: k141_68_1

4. Phosphoenolpyruvate carboxylase, EC 4.1.1.31
   CO2 + H2O + Phosphoenolpyruvate → H+ + Oxaloacetate + Phosphate  (cytosol)
   Genes: k141_68_358

Genes: k141_33_108, k141_68_1, k141_68_358